Exchange in Caenorhabditis elegans
Subsystem of mergedModel (LewisLabUCSD/celegans_reconciliation), a genome-scale metabolic model of Caenorhabditis elegans. It holds 91 reactions and 27 genes.

reaction | equation | compartment | EC | gene rule | PMID
R_accoatm | Acetyl-CoA [mitochondrion] <-> Acetyl-CoA [cytosol] | several | - | - | -
R_nadtm | NAD+ [mitochondrion] <-> NAD+ [cytosol] | several | - | - | -
R_nadhtm | NADH [mitochondrion] <-> NADH [cytosol] | several | - | - | -
R_nadptm | NADP+ [mitochondrion] <-> NADP+ [cytosol] | several | - | - | -
R_nadphtm | NADPH [mitochondrion] <-> NADPH [cytosol] | several | - | - | -
R_r2472: Major Facilitator(MFS) TCDB:2.A.1.4.7 | Glycerol 3-phosphate [cytosol] + Phosphate [mitochondrion] -> Glycerol 3-phosphate [mitochondrion] + Phosphate [cytosol] | several | - | - | -
R_PYRt2m: pyruvate mitochondrial transport via proton symport | H+ [cytosol] + Pyruvate [cytosol] <-> H+ [mitochondrion] + Pyruvate [mitochondrion] | several | - | ND | -
R_RXtm: RX transport | RX [cytosol] <-> RX [mitochondrion] | several | - | - | -
R_Ubiquinol8tm: Ubiquinol 8 transport | L-Selenomethionine [cytosol] -> L-Selenomethionine [mitochondrion] | several | - | - | -
R_METrRNAtm: Met tRNA transport | L-Methionyl-tRNA (Met) [cytosol] <-> L-Methionyl-tRNA (Met) [mitochondrion] | several | - | - | -
R_SecrRNAtm: Sec tRNA transport | tRNA(sec) [cytosol] <-> tRNA(sec) [mitochondrion] | several | - | - | -
R_r1435: Transport reaction | L-serine [cytosol] -> L-serine [mitochondrion] | several | - | ND | -
R_r1291 | Propanoyl-CoA [cytosol] <-> Propanoyl-CoA [mitochondrion] | several | - | - | -
R_r0941: Free diffusion | Bicarbonate [cytosol] <-> Bicarbonate [mitochondrion] | several | - | - | -
R_tyrtm | L-tyrosine [cytosol] -> L-tyrosine [mitochondrion] | several | - | ND | -
R_oxtm | O2 [cytosol] <-> O2 [mitochondrion] | several | - | ND | -
R_ARACHFATPtc | ATP [cytosol] + CoA [cytosol] + arachidate [extracellular space] -> arachidoyl-CoA [cytosol] + Diphosphate [cytosol] + AMP [cytosol] | several | - | slc-36.2 [WBGene00020837] or slc-36.1 [WBGene00012804] or slc-36.4 [WBGene00010421] or slc-36.3 [WBGene00012629] or slc-36.5 [WBGene00016628] or skat-1 [WBGene00010307] or acs-22 [WBGene00017012] or acs-20 [WBGene00009218] | -
R_CYSSNAT4te | L-cysteine [extracellular space] + Sodium [extracellular space] <-> L-cysteine [cytosol] + Sodium [cytosol] | several | - | snf-6 [WBGene00004905] | -
R_CYTDt2r | H+ [extracellular space] + Cytidine [extracellular space] <-> H+ [cytosol] + Cytidine [cytosol] | several | - | (smvt-1 [WBGene00018716] or slc-5A12 [WBGene00014092]) or (ND) | -
R_DOPAENT4tc: Dopa Transport by Ent4 | H+ [extracellular space] + Dopamine [extracellular space] <-> H+ [cytosol] + Dopamine [cytosol] | several | - | (slc-28.2 [WBGene00017868] or slc-28.1 [WBGene00017867]) or (ND) | -
R_Pi_exchange_LPAREN_e_RPAREN_: Pi transport | Phosphate <-> | extracellular space | - | NA | -
R_Water_exchange_LPAREN_e_RPAREN_: Water transport | H2O <-> | extracellular space | - | NA | -
R_Proton_exchange_LPAREN_e_RPAREN_: Proton transport | H+ <-> | extracellular space | - | NA | -
R_CO2_exchange_LPAREN_e_RPAREN_: CO2 transport | CO2 <-> | extracellular space | - | NA | -
R_EX_GLC_LPAREN_e_RPAREN_: GLC transport | Beta-D-glucose <-> | extracellular space | - | NA | -
R_Histidine_exchange_LPAREN_e_RPAREN_: Histidine transport | L-histidine <-> | extracellular space | - | NA | -
R_Isoleucine_exchange_LPAREN_e_RPAREN_: Isoleucine transport | L-isoleucine <-> | extracellular space | - | NA | -
R_Leucine_exchange_LPAREN_e_RPAREN_: Leucine transport | L-leucine <-> | extracellular space | - | NA | -
R_Methionine_exchange_LPAREN_e_RPAREN_: Methionine transport | L-methionine <-> | extracellular space | - | NA | -
R_Phenylalanine_exchange_LPAREN_e_RPAREN_: Phenylalanine transport | phenylalanine <-> | extracellular space | - | NA | -
R_Threonine_exchange_LPAREN_e_RPAREN_: Threonine transport | L-threonine <-> | extracellular space | - | NA | -
R_Tryptophan_exchange_LPAREN_e_RPAREN_: Tryptophan transport | L-tryptophan <-> | extracellular space | - | NA | -
R_Valine_exchange_LPAREN_e_RPAREN_: Valine transport | L-valine <-> | extracellular space | - | NA | -
R_Urea_exchange_LPAREN_e_RPAREN_: Urea transport | Urea -> | extracellular space | - | NA | -
R_O2_exchange_LPAREN_e_RPAREN_: O2 transport | O2 <-> | extracellular space | - | NA | -
R_Lysine_exchange_LPAREN_e_RPAREN_: Lysine transport | L-lysine <-> | extracellular space | - | NA | -
R_Vitamin_B12_exchange_LPAREN_e_RPAREN_: Vitamin B12 transport | Adenosylcobalamin <-> | extracellular space | - | NA | -
R_thf__exchange_LPAREN_e_RPAREN_: THF transport | 5,6,7,8-Tetrahydrofolate -> | extracellular space | - | (folt-1 [WBGene00007388]) or (NA) | - Closed in the default model.
R_myoinositol_exchange_LPAREN_e_RPAREN_: myoinositol transport | myo-Inositol <-> | extracellular space | - | NA | -
R_N_Acetylglucosamine_exchange_LPAREN_e_RPAREN_: N Acetylglucosamine transport | N-Acetyl-D-glucosamine <-> | extracellular space | - | NA | -
R_Uridine_exchange_LPAREN_e_RPAREN_: Uridine transport | Uridine <-> | extracellular space | - | NA | -
R_Thymine_exchange_LPAREN_e_RPAREN_: Thymine transport | Thymine <-> | extracellular space | - | NA | -
R_Guanosine_exchange_LPAREN_e_RPAREN_: Guanosine transport | Guanosine <-> | extracellular space | - | NA | -
R_cytidine_exchange_LPAREN_e_RPAREN_: cytidine transport | Cytidine <-> | extracellular space | - | NA | -
R_Adenosine_exchange_LPAREN_e_RPAREN_: Adenosine transport | Adenosine <-> | extracellular space | - | NA | -
R_thiamin_exchange_LPAREN_e_RPAREN_: thiamin transport | Thiamin <-> | extracellular space | - | NA | -
R_Pantothenate_exchange_LPAREN_e_RPAREN_: Pantothenate transport | (R)-pantothenate <-> | extracellular space | - | NA | -
R_Choline_exchange_LPAREN_e_RPAREN_: Choline transport | Choline <-> | extracellular space | - | NA | -
R_Citrate_exchange_LPAREN_e_RPAREN_: Citrate transport | Citrate <-> | extracellular space | - | NA | -
R_Niacin_exchange_LPAREN_e_RPAREN_: Niacin transport | Nicotinate <-> | extracellular space | - | NA | -
R_Niacinamide_exchange_LPAREN_e_RPAREN_: Niacinamide transport | Nicotinamide <-> | extracellular space | - | NA | -
R_pydam_LPAREN_e_RPAREN_: Pyridoxamine transport | Pyridoxamine <-> | extracellular space | - | NA | -
R_pydxn_LPAREN_e_RPAREN_: Pyridoxine transport | Pyridoxine <-> | extracellular space | - | NA | -
R_pydx_LPAREN_e_RPAREN_: Pyridoxaltransport | Pyridoxal <-> | extracellular space | - | NA | -
R_Riboflavin_exchange_LPAREN_e_RPAREN_: Riboflavin transport | Riboflavin <-> | extracellular space | - | NA | -
R_Heme_exchange_LPAREN_e_RPAREN_: pheme transport | Protoheme <-> | extracellular space | - | NA | -
R_Htn | H+ [nucleus] <-> H+ [cytosol] | several | - | - | -
R_cl_LPAREN_e_RPAREN_: cl te | <-> Chloride | extracellular space | - | NA | -
R_CRNATBtc: Carnitine Transport by Atb0 | 2 Sodium [extracellular space] + Chloride [extracellular space] + L-Carnitine [extracellular space] -> Chloride [cytosol] + L-Carnitine [cytosol] + 2 Sodium [cytosol] | several | - | snf-11 [WBGene00004910] | -
R_k_LPAREN_e_RPAREN_: k te | <-> potassium | extracellular space | - | NA | -
R_na1_LPAREN_e_RPAREN_: na1 te | <-> Sodium | extracellular space | - | NA | -
R_fe2_LPAREN_e_RPAREN_: fe2 te | <-> Fe2+ | extracellular space | - | NA | -
R_Ex_C_cys_L_LSQBKT_c_RSQBKT__b: Ex C cys L LSQBKT c RSQBKT b | L-cysteine -> | extracellular space | - | NA | -
R_Ex_C_glu_L_LSQBKT_c_RSQBKT__b: Ex C glu L LSQBKT c RSQBKT b | L-glutamate -> | extracellular space | - | NA | -
R_Ex_C_gln_L_LSQBKT_c_RSQBKT__b: Ex C gln L LSQBKT c RSQBKT b | L-glutamine -> | extracellular space | - | NA | -
R_Ex_C_gly_LSQBKT_c_RSQBKT__b: Ex C gly LSQBKT c RSQBKT b | Glycine -> | extracellular space | - | NA | -
R_Ex_C_ser_L_LSQBKT_c_RSQBKT__b: Ex C ser L LSQBKT c RSQBKT b | L-serine -> | extracellular space | - | NA | -
R_Ex_C_tyr_L_LSQBKT_c_RSQBKT__b: Ex C tyr L LSQBKT c RSQBKT b | L-tyrosine -> | extracellular space | - | NA | -
R_Ex_C_pro_L_LSQBKT_c_RSQBKT__b: Ex C pro L LSQBKT c RSQBKT b | L-proline -> | extracellular space | - | NA | -
R_Ex_forT_: Ex Formate | Formate <-> | extracellular space | - | NA | -
R_FOLABCCte: Folate Transport by ABCa11 | H2O [cytosol] + ATP [cytosol] + Folate [cytosol] -> Phosphate [cytosol] + H+ [cytosol] + ADP [cytosol] + Folate [extracellular space] | several | - | mrp-5 [WBGene00003411] or abt-4 [WBGene00000022] or abt-2 [WBGene00000020] or ced-7 [WBGene00000421] or abt-5 [WBGene00000023] or abt-6 [WBGene00018982] or mrp-1 [WBGene00003407] or mrp-2 [WBGene00003408] or mrp-1 [WBGene00003407] or mrp-2 [WBGene00003408] or pgp-2 [WBGene00003996] or mrp-6 [WBGene00003412] | -
R_FOLOAT1tc: Folate Transport by Oat1 | 2-Oxoglutarate [cytosol] + Sodium [extracellular space] + Folate [extracellular space] <-> 2-Oxoglutarate [extracellular space] + Folate [cytosol] + Sodium [cytosol] | several | - | mrp-5 [WBGene00003411] | -
R_folate_exchange_LPAREN_e_RPAREN_: Folate transport | Folate <-> | extracellular space | - | NA | -
Boundary reactions, cytosol, both ways: Peptide.
Boundary reactions, extracellular space, both ways: (R)-lipoate; L-arginine; p-aminobenzoate; biotin; sitosterol; Ca2+; cu2+; Manganese; Zn(2+); Mg2; Peptide; glycogenin; Reduced glutathione.
Boundary reactions, extracellular space, leaves the system: ammonia; L-asparagine; L-alanine; L-aspartate.

Genes: ND, slc-36.2, slc-36.1, slc-36.4, slc-36.3, slc-36.5, skat-1, acs-22, acs-20, snf-11, snf-6, smvt-1, slc-5A12, slc-28.2, slc-28.1, mrp-5, abt-4, abt-2, ced-7, abt-5, abt-6, mrp-1, mrp-2, pgp-2, mrp-6, NA, folt-1